Organism: Saccharomyces cerevisiae
Category: Metabolite Pathway / Metabolic

Reactions:
1. Hydrogen Ion + Glycerone phosphate + NADPH => NADP + Glycerol 3-phosphate
2. (2E)-Hexadecenoyl-CoA + Glycerol 3-phosphate => Coenzyme A + 1-palmitoylglycerol 3-phosphate; catalyst: Glycerol-3-phosphate O-acyltransferase (GPT2, SCT1)
3. Palmityl-CoA + 1-palmitoylglycerol 3-phosphate => Coenzyme A + PA(14:1(9Z)/15:1(9Z)); catalyst: oleoyl-CoA: lysophosphatidate acyltransferase (LOA1, ALE1, TGL4, SLC1, TGL5)
4. Transport: PA(14:1(9Z)/15:1(9Z)) [Mitochondrial Outer Membrane] => PA(14:1(9Z)/15:1(9Z)) [Inner Membrane]; transporter: Ups1/Mdm35p heterodimer (UPS1, MDM35)
5. Transport: PA(14:1(9Z)/15:1(9Z)) [Endoplasmic Reticulum] => PA(14:1(9Z)/15:1(9Z)) [Mitochondrial Outer Membrane]; transporter: ERMES COMPLEX (MMM1, MDM12, MDM10, MDM34)
6. Cytidine triphosphate + PA(14:1(9Z)/15:1(9Z)) + Hydrogen Ion => Pyrophosphate + CDP-DG(14:1(9Z)/15:1(9Z)); catalyst: Phosphatidate cytidylyltransferase (CDS1, TAM41); EC 2.7.7.41
7. Glycerol 3-phosphate + CDP-DG(14:1(9Z)/15:1(9Z)) => Cytidine monophosphate + PGP(16:0/16:0) + Hydrogen Ion; catalyst: CDP-diacylglycerol--glycerol-3-phosphate 3-phosphatidyltransferase (PGS1); EC 2.7.8.5
8. Water + PGP(16:0/16:0) => PG(16:0/16:0) + Phosphate; catalyst: Phosphatidylglycerophosphatase GEP4, mitochondrial (GEP4); EC 3.1.3.27
9. PG(16:0/16:0) + CDP-DG(16:1(11Z)/23:1(11Z)) => Cytidine monophosphate + CL(14:1(9Z)/15:1(9Z)/16:1(11Z)/23:1(11Z)) + Hydrogen Ion; catalyst: Cardiolipin synthase (CMP-forming) (CRD1); EC 2.7.8.41
10. CL(14:1(9Z)/15:1(9Z)/16:1(11Z)/23:1(11Z)) => CL(14:1(9Z)/15:1(9Z)/16:1(11Z)/23:1(11Z)) (the change is not specified)
11. CL(14:1(9Z)/15:1(9Z)/16:1(11Z)/23:1(11Z)) => 1-MLCL(0:0/16:0/16:0/16:0); catalyst: lipase Cldp1 (CENPK1137D_3078)
12. 1-MLCL(0:0/16:0/16:0/16:0) => 2-MLCL(16:0/16:0/16:0/0:0)
13. 2-MLCL(16:0/16:0/16:0/0:0) => 2-MLCL(16:0/16:0/16:0/0:0) (the change is not specified)
14. 2-MLCL(16:0/16:0/16:0/0:0) => CL(14:1(9Z)/15:1(9Z)/16:1(11Z)/23:1(11Z)); catalyst: transacylase Taz1p (CENPK1137D_1833)

Proteins:
Glycerol-3-phosphate O-acyltransferase 2 (GPT2, P36148); Glycerol-3-phosphate O-acyltransferase 1 (SCT1, P32784); acyl-CoA:lyso-phospholipid acyltransferase (ALE1, Q08548); Probable 1-acyl-sn-glycerol-3-phosphate acyltransferase (SLC1, P33333); Lipase 4 (TGL4, P36165); Lysophosphatidic acid:oleoyl-CoA acyltransferase 1 (LOA1, Q06508); Lipase 5 (TGL5, Q12043); CDP-diacylglycerol--glycerol-3-phosphate 3-phosphatidyltransferase (PGS1, P25578); Phosphatidate cytidylyltransferase, mitochondrial (TAM41, P53230); Phosphatidylglycerophosphatase GEP4, mitochondrial (GEP4, P38812); Protein UPS1, mitochondrial (UPS1, Q05776); Mitochondrial distribution and morphology protein 34 (MDM34, P53083); Phosphatidate cytidylyltransferase (CDS1, P38221); Mitochondrial distribution and morphology protein 35 (MDM35, O60200); Maintenance of mitochondrial morphology protein 1 (MMM1, P41800); Mitochondrial distribution and morphology protein 10 (MDM10, P18409); Mitochondrial distribution and morphology protein 12 (MDM12, Q92328); Cardiolipin synthase (CMP-forming) (CRD1, Q07560); lipase Cldp1 (CENPK1137D_3078, N1P9W4); transacylase Taz1p (CENPK1137D_1833, N1NWI7)

Metabolites:
(2E)-Hexadecenoyl-CoA; 1-MLCL(0:0/16:0/16:0/16:0); 1-palmitoylglycerol 3-phosphate; 2-MLCL(16:0/16:0/16:0/0:0); CDP-DG(14:1(9Z)/15:1(9Z)); CDP-DG(16:1(11Z)/23:1(11Z)); CL(14:1(9Z)/15:1(9Z)/16:1(11Z)/23:1(11Z)); Coenzyme A; Cytidine monophosphate; Cytidine triphosphate; Glycerol 3-phosphate; Glycerone phosphate; Hydrogen Ion; NADP; NADPH; PA(14:1(9Z)/15:1(9Z)); PG(16:0/16:0); PGP(16:0/16:0); Palmityl-CoA; Phosphate; Pyrophosphate; Water

Description:
The biosynthesis of cardiolipin (CL) begins in the endoplasmic reticulum. Glycerone phosphate interacts with an NADPH resulting in the release of NADP and glycerol 3-phosphate. Glycerol 3-phosphate reacts with glycerol-3-phosphate O-acyltransferase resulting in the release of 1-acyl-sn-glycerol 3-phosphate (lysophosphatidic acid or LysoPA). The resulting compound reacts with an acyl-CoA via lysophosphatidate acyltransferase, resulting in the release of a phosphatidic acid (PA or 1,2-diacyl-sn-glycerol 3-phosphate). Phosphatidic acid is transported to the mitochondrial outer membrane. Once in, it gets transported into the mitochondrial inner membrane. The phosphatidic acid reacts with cytidine triphosphate through a phosphatidate cytidyltransferase resulting in the release of a CDP-diacylglycerol (CDP-DG). The resulting compound reacts with a glycerol 3-phosphate through a CDP-diacylglycerol-glycerol-3-phosphate 3-phosphatidyltransferase resulting in the release of cytidine monophosphate and phosphatidylglycerophosphate (PGP). PGP reacts with phosphatidylglycerophosphatase GEP4 resulting in the release of phosphatidylglycerol (PG). PG reacts with a CDP-DG through a cardiolipin synthase resulting in the release of CL and cytidine monophosphate. Cardiolipin remodelling begins with the removal of an acyl chain to form 1-monolysocardiolipin (1-MLCL) via the lipase Cld1p. This is followed by the enzyme Taz1p transferring an acyl chain from a phospholipid (e.g. phosphatidylcholine) to reform cardiolipin.

References:
PMID 8196651, PMID 7961476, PMID 15210723, PMID 7476212, PMID 8789261, PMID 9169874, PMID 11544256, PMID 8196765, PMID 24374639, PMID 7608137, PMID 1332308, PMID 8972579, PMID 8203164

Pathway: Cardiolipin Biosynthesis CL(14:1(9Z)/15:1(9Z)/16:1(11Z)/23:1(11Z)) (SMP0010092, PW010950)